seed:Entner-Doudoroff Pathway/Gluconate to Glyceraldehyde3P and Pyruvate in Pseudomonas putida KT2440
Subsystem of Pseudomonas putida KT2440 merged with RP_model_1_4 (brsynth/rptools), a genome-scale metabolic model of Pseudomonas putida KT2440. It holds 11 reactions and 10 genes.

1. R435A649E, EC 5.4.2.1, 5.4.2.11, 5.4.2.12
   3-phospho-D-glycerate ⇌ 2-phospho-D-glycerate  (cytoplasm)
   Genes: GPMI_PSEPK

2. RD3DAA704, EC 4.2.1.11
   2-phospho-D-glycerate ⇌ H2O + phosphoenolpyruvate  (cytoplasm)
   Genes: ENO_PSEPK

3. R4493A9F8, EC 1.2.1.3
   2 H(+) + NADH + D-glycerate ⇌ H2O + D-glyceraldehyde + NAD(+)  (cytoplasm)

4. R95BAE1CE, EC 1.2.1.12, 1.2.1.59
   H(+) + NADH + 3-phospho-D-glyceroyl phosphate ⇌ D-glyceraldehyde 3-phosphate + NAD(+) + phosphate  (cytoplasm)
   Genes: Q88P44_PSEPK

5. R63B5848B, EC 2.7.1.1, 2.7.1.2
   ATP + D-glucose → H(+) + D-glucopyranose 6-phosphate + ADP  (cytoplasm)
   Genes: Q88P42_PSEPK

6. RB17E351B, EC 2.7.1.12
   ATP + D-gluconate → H(+) + 6-phospho-D-gluconate + ADP  (cytoplasm)
   Genes: Q88HE4_PSEPK

7. R2AC56194, EC 4.2.1.12
   6-phospho-D-gluconate → H2O + 2-dehydro-3-deoxy-6-phospho-D-gluconate  (cytoplasm)
   Genes: Q88P43_PSEPK

8. R6BE75EA, EC 4.1.2.14, 4.1.2.55
   2-dehydro-3-deoxy-6-phospho-D-gluconate → pyruvate + D-glyceraldehyde 3-phosphate  (cytoplasm)
   Genes: Q88P29_PSEPK

9. RD7AE4A96, EC 1.1.1.363, 1.1.1.49
   NADP(+) + beta-D-glucose 6-phosphate → H(+) + 6-phospho-D-glucono-1,5-lactone + NADPH  (cytoplasm)
   Genes: Q88P31_PSEPK

10. R3BABACC5, EC 3.1.1.31
   H2O + 6-phospho-D-glucono-1,5-lactone → H(+) + 6-phospho-D-gluconate  (cytoplasm)
   Genes: Q88P30_PSEPK

11. RFDE90BF1, EC 2.7.2.3
   3-phospho-D-glycerate + ATP ⇌ 3-phospho-D-glyceroyl phosphate + ADP  (cytoplasm)
   Genes: PGK_PSEPK

Genes: Q88P43_PSEPK, Q88P30_PSEPK, GPMI_PSEPK, Q88P42_PSEPK, Q88P29_PSEPK, Q88P44_PSEPK, Q88HE4_PSEPK, ENO_PSEPK, Q88P31_PSEPK, PGK_PSEPK